Organism: Homo sapiens
Category: Metabolite Pathway / Metabolic

Summary
A triglyceride (TG, triacylglycerol, TAG, or triacylglyceride) is an ester derived from glycerol and three fatty acids. Triglycerides are the main constituents of body fat in humans and other animals, as well as vegetable fat. They are also present in the blood to enable the bidirectional transference of adipose fat and blood glucose from the liver, and are a major component of human skin oils. (Wikipedia) De novo biosynthesis of triglycerides is also known as the phosphatidic acid pathway, and it is mainly associated with the liver and adipose tissue. All membrane-localized enzymes are coloured dark green in the image. First, dihydroxyacetone phosphate (or glycerone phosphate) from glycolysis is used by the cytosolic enzyme glycerol-3-phosphate dehydrogenase [NAD(+)] to synthesize sn-glycerol 3-phosphate. Second, the mitochondrial outer membrane enzyme glycerol-3-phosphate acyltransferase esterifies an acyl-group to the sn-1 position of sn-glycerol 3-phosphate to form 1-acyl-sn-glycerol 3-phosphate (lysophosphatidic acid or LPA). The next three steps are localized to the endoplasmic reticulum membrane. The enzyme 1-acyl-sn-glycerol-3-phosphate acyltransferase converts LPA into phosphatidic acid (1,2-diacyl-sn-glycerol 3-phosphate) by esterifying an acyl-group to the sn-2 position of the glycerol backbone. Next, magnesium-dependent phosphatidate phosphatase catalyzes the conversion of phosphatidic acid into diacylglycerol. Last, the enzyme diacylglycerol O-acyltransferase synthesizes triacylglycerol from diacylglycerol and a fatty acyl-CoA.

Steps
1. NADH + Dihydroxyacetone phosphate + Hydrogen Ion => NAD + Glycerol 3-phosphate; catalyst: Glycerol-3-phosphate dehydrogenase [NAD(+)], cytoplasmic (GPD1)
2. Eicosanoyl-CoA + Glycerol 3-phosphate => Coenzyme A + LPA(20:0/0:0); catalyst: Glycerol-3-phosphate acyltransferase 1, mitochondrial (GPAM)
3. LPA(20:0/0:0) + Nonadecanoyl-CoA => Coenzyme A + PA(20:0/19:0); catalyst: 1-acyl-sn-glycerol-3-phosphate acyltransferase alpha (AGPAT1)
4. Water + PA(20:0/19:0) => DG(20:0/19:0/0:0) + Phosphate; catalyst: Phosphatidate phosphatase LPIN1 (LPIN1)
5. DG(20:0/19:0/0:0) + Tetradecanoyl-CoA => TG(20:0/19:0/14:0) + Coenzyme A; catalyst: Diacylglycerol O-acyltransferase 1 (DGAT1)

Linked pathways
Glycolysis via Dihydroxyacetone phosphate

Proteins
Glycerol-3-phosphate acyltransferase 1, mitochondrial (GPAM, Q9HCL2); Glycerol-3-phosphate dehydrogenase [NAD(+)], cytoplasmic (GPD1, P21695); 1-acyl-sn-glycerol-3-phosphate acyltransferase alpha (AGPAT1, Q99943); Diacylglycerol O-acyltransferase 1 (DGAT1, O75907); Phosphatidate phosphatase LPIN1 (LPIN1, Q14693)

Metabolites
Coenzyme A; DG(20:0/19:0/0:0); Dihydroxyacetone phosphate; Eicosanoyl-CoA; Glycerol 3-phosphate; Hydrogen Ion; LPA(20:0/0:0); NAD; NADH; Nonadecanoyl-CoA; PA(20:0/19:0); Phosphate; TG(20:0/19:0/14:0); Tetradecanoyl-CoA; Water

References
PMID 18238778, PMID 21873652, PMID 16214399, PMID 8944226, PMID 24549054, PMID 7772607, PMID 14702039, PMID 17974005

Pathway: De Novo Triacylglycerol Biosynthesis TG(20:0/19:0/14:0) (SMP0026238, PW027113)